AGORA2 Anaerostipes nov ERR2221209, a genome-scale metabolic model of Anaerostipes nov ERR2221209: subsystems with one or two reactions

Benzoate degradation
1. 4-oxalocrotonate tautomerase (2HMCOXT), EC 5.3.2.6
   2-Hydroxymuconate <=> 4-Oxalocrotonate  (cytosol)
   Genes: ERR2221209.contigs.RAST.CDS.808
2. 4-carboxymuconolactone decarboxylase (CMLDC), EC 4.1.1.44
   2-Carboxy-2,5-dihydro-5-oxofuran-2-acetate + H+ => 5-Oxo-4,5-dihydrofuran-2-acetate + CO2  (cytosol)
   Genes: ERR2221209.contigs.RAST.CDS.58 or ERR2221209.contigs.RAST.CDS.59

Carbon fixation pathways in prokaryotes
1. 3-Hydroxypropionyl-CoA hydro-lyase (3HPCOAHL)
   3-hydroxypropanoyl-CoA(4-) <=> H2O + acryloyl-CoA(4-)  (cytosol)
   Genes: ERR2221209.contigs.RAST.CDS.2397

Methane metabolism
1. 6-phospho-3-hexuloisomerase (6P3HXI), EC 5.3.1.27
   D-arabino-6-Phospho-hex-3-ulose <=> D-Fructose 6-phosphate  (cytosol)
   Genes: ERR2221209.contigs.RAST.CDS.1457 or ERR2221209.contigs.RAST.CDS.2450 or ERR2221209.contigs.RAST.CDS.2968 or ERR2221209.contigs.RAST.CDS.1836

Phosphonate and phosphinate metabolism
1. 2 aminoethylphosphonate pyruvate transaminase (AEPPT), EC 2.6.1.37
   (2-Aminoethyl)phosphonate + Pyruvate => L-alanine + Phosphonoacetaldehyde  (cytosol)
   Genes: ERR2221209.contigs.RAST.CDS.792

Glutathione metabolism
1. Alanyl Aminopeptidase (Cys-Gly) (AMPTASECG), EC 3.4.11.1, 3.4.11.2, 3.4.11.23, 3.4.13.-, 3.4.13.18
   L-cysteinylglycine + H2O => L-cysteine + Glycine  (cytosol)
   Genes: (ERR2221209.contigs.RAST.CDS.1793 or ERR2221209.contigs.RAST.CDS.483) or ERR2221209.contigs.RAST.CDS.2829
2. Gamma-glutamyltransferase (GGTA), EC 2.3.2.2
   L-cysteinylglycine + L-glutamate => Reduced glutathione + H2O  (cytosol)

Biotin metabolism
1. biotin-carboxyl-carrier-protein:carbon-dioxide ligase (ADP-forming) (BTNCLi)
   Holocarboxylase (biotin covalent bound to Lys residue of apoC) + ATP + Bicarbonate => ADP + Carboxybiotin-carboxyl-carrier protein + H+ + phosphate  (cytosol)
   Genes: ERR2221209.contigs.RAST.CDS.1842 and unknown gene and ERR2221209.contigs.RAST.CDS.3350 and ERR2221209.contigs.RAST.CDS.1844
2. Biotin synthase (BTS4), EC 2.8.1.6
   S-Adenosyl-L-methionine + Dethiobiotin + Sulfur => Biotin + 5-Deoxyadenosine + H+ + L-methionine  (cytosol)
   Genes: ERR2221209.contigs.RAST.CDS.3169

Nucleotide sugar metabolism
1. Glucose-1-Phosphate Thymidylyltransferase (G1PTT), EC 2.7.7.24
   dTTP + D-Glucose 1-phosphate + H+ => dTDP-glucose(2-) + Diphosphate  (cytosol)
   Genes: ERR2221209.contigs.RAST.CDS.1970
2. DTDPglucose 4, 6-Dehydratase (TDPGDH), EC 4.2.1.46
   dTDP-glucose(2-) => dTDP-4-dehydro-6-deoxy-alpha-D-glucose(2-) + H2O  (cytosol)
   Genes: ERR2221209.contigs.RAST.CDS.1971

tRNA Charging
1. glutamyl-tRNA reductase (GLUTRR), EC 1.2.1.70
   L-Glutamyl-tRNA(Glu) + H+ + NADPH => L-Glutamate 1-semialdehyde + NADP+ + tRNA (Glu)  (cytosol)
   Genes: ERR2221209.contigs.RAST.CDS.1571
2. Glutamyl-tRNA synthetase (GLUTRS), EC 6.1.1.17
   ATP + L-glutamate + tRNA (Glu) => AMP + L-Glutamyl-tRNA(Glu) + Diphosphate  (cytosol)
   Genes: ERR2221209.contigs.RAST.CDS.2264

Tetrahydrobiopterin metabolism
1. GTP Cyclohydrolase I (GTPCI), EC 3.5.4.16
   GTP + H2O => 7,8-dihydroneopterin 3-triphosphate(4-) + Formate + H+  (cytosol)
   Genes: ERR2221209.contigs.RAST.CDS.720

Miscellaneous
1. Carboxylic Acid Dissociation (H2CO3D), EC 4.2.1.1
   CO2 + H2O <=> H+ + Bicarbonate  (cytosol)
   Genes: ERR2221209.contigs.RAST.CDS.289

Biosynthesis of siderophore group nonribosomal peptides
1. isochorismatase (ICHORT), EC 3.3.2.1
   H2O + Isochorismate => 2,3-Dihydro-2,3-dihydroxybenzoate + Pyruvate  (cytosol)
   Genes: ERR2221209.contigs.RAST.CDS.2548
2. Isochorismate pyruvate-lyase (salicylate-forming) (SALCS2), EC 4.1.99.-
   Isochorismate => Pyruvate + Salicylic acid, o-Hydroxybenzoic acid  (cytosol)
   Genes: ERR2221209.contigs.RAST.CDS.1055

Squalene and cholesterol synthesis
1. Isopentenyl-Diphosphate D-Isomerase (IPDDI), EC 5.3.3.2
   Isopentenyl diphosphate <=> Dimethylallyl diphosphate  (cytosol)
   Genes: ERR2221209.contigs.RAST.CDS.1189

Naphthalene degradation
1. Spore photoproduct lyase (EC 4.1.99.-) (NP2MSUCCS)
   2-Methylnaphthalene + Fumarate => Naphthyl-2-methyl-succinic acid  (cytosol)
   Genes: ERR2221209.contigs.RAST.CDS.1055
2. Acetyl-CoA:acetoacetyl-CoA transferase, alpha subunit (EC 2.8.3.8) (SNCOAT), EC 2.8.3.-
   Naphthyl-2-methyl-succinic acid + Succinyl-CoA <=> Naphthyl-2-methyl-succinyl-CoA + Succinate  (cytosol)
   Genes: unknown gene and (ERR2221209.contigs.RAST.CDS.2768 or ERR2221209.contigs.RAST.CDS.804 or ERR2221209.contigs.RAST.CDS.684)

Aminophosphonate metabolism
1. phosphonoacetaldehyde hydrolase (PACTH), EC 3.11.1.1
   H2O + Phosphonoacetaldehyde => Acetaldehyde + phosphate  (cytosol)
   Genes: ERR2221209.contigs.RAST.CDS.791

Oxidative phosphorylation
1. Inorganic Diphosphatase (PPA), EC 3.6.1.1
   H2O + Diphosphate => H+ + 2 phosphate  (cytosol)
   Genes: ERR2221209.contigs.RAST.CDS.1994

Plant polysaccharide degradation
1. raffinose hydrolyzing enzyme (RAFH), EC 3.2.1.26
   H2O + Raffinose => D-Fructose + Melibiose  (cytosol)
   Genes: ERR2221209.contigs.RAST.CDS.2034 or ERR2221209.contigs.RAST.CDS.3250 or ERR2221209.contigs.RAST.CDS.3274

Selenoamino acid metabolism
1. Selenophosphate Synthase (SELNPS), EC 2.7.9.3
   ATP + H2O + Selenide => AMP + phosphate + Selenophosphate  (cytosol)
   Genes: ERR2221209.contigs.RAST.CDS.3227

ROS detoxification
1. Superoxide Dismutase (SPODM), EC 1.15.1.1
   2 H+ + 2 superoxide => Hydrogen peroxide + O2  (cytosol)
   Genes: ERR2221209.contigs.RAST.CDS.1617
2. hydrogen peroxide reductase (thioredoxin) (THIORDXi), EC 1.11.1.7
   Hydrogen peroxide + Reduced thioredoxin => 2 H2O + Oxidized thioredoxin  (cytosol)
   Genes: ERR2221209.contigs.RAST.CDS.1243 or ERR2221209.contigs.RAST.CDS.664

Lipopolysaccharide biosynthesis
1. dTDP-4-dehydrorhamnose reductase, reversible (TDPDRRr), EC 1.1.1.133
   dTDP-4-dehydro-6-deoxy-L-mannose(2-) + H+ + NADPH <=> dTDP-L-rhamnose + NADP+  (cytosol)
   Genes: ERR2221209.contigs.RAST.CDS.1972

Sulfur metabolism
1. Thioredoxin reductase (EC 1.8.1.9) (TRDRr)
   H+ + NADPH + Oxidized thioredoxin <=> NADP+ + Reduced thioredoxin  (cytosol)
   Genes: ERR2221209.contigs.RAST.CDS.665